Quorum sensing - Mycoplasma putrefaciens Mput9231
KEGG pathway mput02024
Organism: Mycoplasma putrefaciens Mput9231 (Prokaryotes > Bacteria > Mycoplasmatota > Mycoplasma)
Derived from the reference map by orthology, which does not show that the pathway is active here.
Only part of this genome's gene assignments is listed here.
Class: Cellular Processes > Cellular community - prokaryotes

[Genes]
  secA (MPUT9231_6530): preprotein translocase subunit SecA [K03070; EC 7.4.2.8]
  secG (MPUT9231_6360): preprotein translocase subunit SecG [K03075]
  secY (MPUT9231_5850): preprotein translocase subunit SecY [K03076]
  ffh (MPUT9231_2660): signal recognition particle subunit SRP54 [K03106; EC 3.6.5.4]
  ftsY (MPUT9231_4950): fused signal recognition particle receptor [K03110]
  oxaA (MPUT9231_0040): YidC/Oxa1 family membrane protein insertase [K03217]
  oppF (MPUT9231_0780): Oligopeptide ABC transporter, ATP-binding component [K10823]
  oppA (MPUT9231_0790): Oligopeptide ABC transporter, substrate-binding protein [K15580]
  oppB (MPUT9231_0750): Oligopeptide ABC transporter, permease component [K15581]
  oppC (MPUT9231_0760): Oligopeptide ABC transporter, permease component I [K15582]
  oppD (MPUT9231_0770): Oligopeptide ABC transporter, ATP-binding component [K15583]
